Cardiolipin Biosynthesis CL(11:0/12:0/a-13:0/21:0) (PW259417)

Organism: Mus musculus
Category: Metabolic
Propagated by homology from PW184917

Summary
Cardiolipin (CL) is an important component of the inner mitochondrial membrane where it constitutes about 20% of the total lipid composition. It is essential for the optimal function of numerous enzymes that are involved in mitochondrial energy metabolism (Wikipedia). Cardiolipin biosynthesis occurs mainly in the mitochondria, but there also exists an alternative synthesis route for CDP-diacylglycerol that takes place in the endoplasmic reticulum. This second route may supplement this pathway. All membrane-localized enzymes are coloured dark green in the image. First, dihydroxyacetone phosphate (or glycerone phosphate) from glycolysis is used by the cytosolic enzyme glycerol-3-phosphate dehydrogenase [NAD(+)] to synthesize sn-glycerol 3-phosphate. Second, the mitochondrial outer membrane enzyme glycerol-3-phosphate acyltransferase esterifies an acyl-group to the sn-1 position of sn-glycerol 3-phosphate to form 1-acyl-sn-glycerol 3-phosphate (lysophosphatidic acid or LPA). Third, the enzyme 1-acyl-sn-glycerol-3-phosphate acyltransferase converts LPA into phosphatidic acid (PA or 1,2-diacyl-sn-glycerol 3-phosphate) by esterifying an acyl-group to the sn-2 position of the glycerol backbone. PA is then transferred to the inner mitochondrial membrane to continue cardiolipin synthesis. Fourth, magnesium-dependent phosphatidate cytidylyltransferase catalyzes the conversion of PA into CDP-diacylglycerol. Fifth, CDP-diacylglycerol--glycerol-3-phosphate 3-phosphatidyltransferase synthesizes phosphatidylglycerophosphate (PGP). Sixth, phosphatidylglycerophosphatase and protein-tyrosine phosphatase dephosphorylates PGP to form phosphatidylglycerol (PG). Last, cardiolipin synthase catalyzes the synthesis of cardiolipin by transferring a phosphatidyl group from a second CDP-diacylglycerol to PG. It requires a divalent metal cation cofactor.

Reactions among these elements
1. Dihydroxyacetone phosphate + NADH => Glycerol 3-phosphate + NAD; catalysed by Glycerol-3-phosphate dehydrogenase [NAD(+)], cytoplasmic (Gpd1)

Proteins
Glycerol-3-phosphate dehydrogenase [NAD(+)], cytoplasmic (Gpd1, P13707); Glycerol-3-phosphate dehydrogenase [NAD(+)], cytoplasmic (Gpd1, Q5DTS5); 1-Acyl-sn-glycerol-3-phosphate acyltransferase epsilon (Agpat5, Q9D1E8); 1-acyl-sn-glycerol-3-phosphate acyltransferase epsilon (Agpat5, Q8CGN6); Phosphatidate cytidylyltransferase 2 (Cds2, Q99L43); Phosphatidate cytidylyltransferase 2 (Cds2, Q6NSU1); CDP-diacylglycerol--glycerol-3-phosphate 3-phosphatidyltransferase, mitochondrial (Pgs1, Q8BHF7); CDP-diacylglycerol--glycerol-3-phosphate 3-phosphatidyltransferase, mitochondrial (Pgs1, Q8R4R7); Phosphatidylglycerophosphatase and protein-tyrosine phosphatase 1 (Ptpmt1, Q66GT5); Phosphatidylglycerophosphatase and protein-tyrosine phosphatase 1 (Ptpmt1, Q9D622); Glycerol-3-phosphate acyltransferase; Cardiolipin synthase

Genes in the diagram
Gpam, Crls1

Metabolites
Coenzyme A; Cytidine monophosphate; Cytidine triphosphate; Dihydroxyacetone phosphate; Glycerol 3-phosphate; Hydrogen Ion; Lauroyl-CoA; NAD; NADH; PG(16:0/16:0); Phosphate; Pyrophosphate; Undecanoyl-CoA; Water